Folate metabolism in Streptococcus pneumoniae GA17545
Subsystem of AGORA2 Streptococcus pneumoniae GA17545, a genome-scale metabolic model of Streptococcus pneumoniae GA17545, version 2.01. It holds 23 reactions and 17 genes.

- chorismate + L-glutamine => 4-amino-4-deoxychorismate + L-glutamate in the cytosol. 4-amino-4-deoxychorismate synthase (EC 2.6.1.85), encoded by 886289.3.1755_21.peg or 886289.3.637_22.peg.
- 4-amino-4-deoxychorismate => 4-Aminobenzoate + H+ + Pyruvate in the cytosol. 4-aminobenzoate synthase (EC 4.1.3.38), encoded by 886289.3.637_22.peg.
- 2-Amino-4-hydroxy-6-hydroxymethyl-7,8-dihydropteridine + 4-Aminobenzoate => Dihydropteroate + H2O in the cytosol. dihydropteroate synthase (EC 2.5.1.15), encoded by CN08_RS04430.
- ATP + Dihydropteroate + L-glutamate => ADP + 7,8-Dihydrofolate + H+ + phosphate in the cytosol. dihydrofolate synthase (EC 6.3.2.12), encoded by 886289.3.177_11_19.peg or 886289.3.271_11_19.peg.
- 7,8-Dihydrofolate + NADP+ <=> Folate + NADPH in the cytosol. dihydrofolate reductase (EC 1.5.1.3), encoded by CN08_RS10325.
- 7,8-Dihydrofolate + H+ + NADPH <=> NADP+ + 5,6,7,8-Tetrahydrofolate in the cytosol. Dihydrofolate Reductase (EC 1.5.1.3), encoded by 886289.3.1520_12.peg.
- ATP + L-glutamate + 5,6,7,8-Tetrahydrofolate => ADP + H+ + phosphate + Tetrahydrofolyl-[Glu](2) in the cytosol. TetrahydrofolateL-glutamate gamma-ligase (ADP-forming) (EC 6.3.2.17), encoded by 886289.3.177_11_19.peg or 886289.3.271_11_19.peg.
- ATP + Formate + 5,6,7,8-Tetrahydrofolate => 10-Formyltetrahydrofolate + ADP + phosphate in the cytosol. Formate-Tetrahydrofolate Ligase (EC 6.3.2.17), encoded by CN08_RS08730.
- 10-Formyltetrahydrofolate + ATP + 4 L-glutamate => 10-formyltetrahydrofolate-[Glu](5) + ADP + 3 H2O + H+ + phosphate in the cytosol. Folylpolyglutamate Synthetase (10Fthf) (EC 6.3.2.17), encoded by (CN08_RS04435 or CN08_RS03980) and (CN08_RS03980 or CN08_RS04435).
- H2O + 5,10-Methenyltetrahydrofolate <=> 10-Formyltetrahydrofolate + H+ in the cytosol. Methenyltetrahydrofolate Cyclohydrolase (EC 3.5.4.9), encoded by CN08_RS08730 or (CN08_RS06850 and CN08_RS06850).
- 2-Amino-4-hydroxy-6-hydroxymethyl-7,8-dihydropteridine diphosphate + 4-Aminobenzoate => Dihydropteroate + Diphosphate in the cytosol. dihydropteroate synthase (EC 2.5.1.15), encoded by 886289.3.270.peg.
- meso-2,6-Diaminoheptanedioate + H2O + NADP+ <=> H+ + L-2-Amino-6-oxopimelate + NADPH + Ammonium in the cytosol. Meso-diaminopimelate D-dehydrogenase (EC 1.4.1.16), encoded by 886289.3.1909.peg.
- 7,8-dihydroneopterin 3-triphosphate(4-) + H2O => Dihydroneopterin monophosphate + H+ + Diphosphate in the cytosol. Dihydroneopterin triphosphate pyrophosphatase (EC 3.6.1.-), no gene assigned.
- Dihydroneopterin monophosphate + H2O => Dihydroneopterin + phosphate in the cytosol. Dihydroneopterin monophosphate dephosphorylase (EC 3.6.1.-), no gene assigned.
- Dihydroneopterin => 2-Amino-4-hydroxy-6-hydroxymethyl-7,8-dihydropteridine + glycolaldehyde in the cytosol. dihydroneopterin aldolase (EC 4.1.2.25), encoded by 886289.3.273_7.peg.
- 2-Amino-4-hydroxy-6-hydroxymethyl-7,8-dihydropteridine + ATP => 2-Amino-4-hydroxy-6-hydroxymethyl-7,8-dihydropteridine diphosphate + AMP + H+ in the cytosol. 2-amino-4-hydroxy-6-hydroxymethyldihydropteridine diphosphokinase (EC 2.7.6.3), encoded by 886289.3.273_7.peg.
- 5-formyltetrahydrofolate(2-) + ATP => ADP + 5,10-Methenyltetrahydrofolate + phosphate in the cytosol. 5-Formethyltetrahydrofolate Cyclo-Ligase (EC 6.3.3.2), encoded by CN08_RS13015.
- 5,10-Methylenetetrahydrofolate + NADP+ <=> 5,10-Methenyltetrahydrofolate + NADPH in the cytosol. Methylenetetrahydrofolate Dehydrogenase (NADP) (EC 1.5.1.5), encoded by CN08_RS06850 and CN08_RS06850.
- 5-Methyltetrahydrofolate + NADP+ <=> 2 H+ + 5,10-Methylenetetrahydrofolate + NADPH in the cytosol. methylenetetrahydrofolate reductase NADPH2 (EC 1.5.1.20), encoded by CN08_RS05785.
- GTP + H2O => Formamidopyrimidine nucleoside triphosphate in the cytosol. GTP 7, 8-8, 9-Dihydrolase (EC 3.5.4.16), encoded by CN08_RS04440.
- Formamidopyrimidine nucleoside triphosphate + H2O => 2,5-Diaminopyrimidine nucleoside triphosphate + Formate + H+ in the cytosol. Formamidopyrimidine Nucleoside Triphosphate 7, 8-8, 9-Dihydrolase (EC 3.5.4.16), encoded by CN08_RS04440.
- 2,5-Diaminopyrimidine nucleoside triphosphate => 2,5-Diamino-6-(5-triphosphoryl-3,4-trihydroxy-2-oxopentyl)- amino-4-oxopyrimidine in the cytosol. GTP 7, 8-8, 9-Dihydrolase (EC 3.5.4.16), encoded by CN08_RS04440.
- 7,8-dihydroneopterin 3-triphosphate(4-) + H2O => 2,5-Diamino-6-(5-triphosphoryl-3,4-trihydroxy-2-oxopentyl)- amino-4-oxopyrimidine in the cytosol. 2-Amino-4-Hydroxy-6- (Erythro-1, 2, 3-Trihydroxypropyl) Dihydropteridine Triphosphate 7, 8-8, 9-Dihydrolase (EC 3.5.4.16), encoded by CN08_RS04440.

Genes: 886289.3.637_22.peg, 886289.3.1755_21.peg, 886289.3.1909.peg, CN08_RS10325, 886289.3.1520_12.peg, 886289.3.177_11_19.peg, 886289.3.271_11_19.peg, 886289.3.273_7.peg, CN08_RS04430, 886289.3.270.peg, CN08_RS04435, CN08_RS03980, CN08_RS13015, CN08_RS08730, CN08_RS05785, CN08_RS06850, CN08_RS04440